Phenylalanine metabolism in an organism or community that the file does not name
Subsystem of Generated from BioCyc Pathway/Genome Database (streppneumo/isp), a genome-scale metabolic model of an organism or community that the file does not name. It holds 3 reactions.
The model file names no subsystems; reactions are grouped by the subsystem or pathway that their identifiers have in BiGG, VMH, KEGG or MetaCyc, so a group may be only a fragment of its pathway.

1. Phenylpyruvate keto-enol-isomerase (PHENYLPYRUVATE-TAUTOMERASE-RXN)
   2-oxo-3-phenylpropanoate: C9H7O3 → enol-phenylpyruvate: C9H7O3  (CCO-CYTOSOL)

2. (3S)-3-hydroxyacyl-CoA hydro-lyase (RXN0-6513)
   2,3-dehydroadipyl-CoA: C27H37N7O19P3S + H2O: H2O → 3-hydroxyadipyl-CoA: C27H39N7O20P3S  (CCO-CYTOSOL)

3. L-Phenylalanine:2-oxoglutarate aminotransferase (PHEAMINOTRANS-RXN)
   2-oxo-3-phenylpropanoate: C9H7O3 + L-glutamate: C5H8NO4 → L-phenylalanine: C9H11NO2 + 2-oxoglutarate: C5H4O5  (CCO-CYTOSOL)